One subsystem of modelPP_EST (edkerk/pcSecYeastSpecies), a genome-scale metabolic model of Komagataella phaffii GS115: 6212 reactions and 186 genes (part 1 of 29).
The model file names no subsystems; reactions are grouped by the subsystem or pathway that their identifiers have in BiGG, VMH, KEGG or MetaCyc, so a group may be only a fragment of its pathway.

1. ADP transport into nucleus
   ADP [cytoplasm] ⇌ ADP [nucleus]

2. (GlcNAc)2(Man)5(PP-Dol)1 Transport, ER
   (alpha-D-Mannosyl)4-beta-D-mannosyl-diacetylchitobiosyldiphosphodolichol [cytoplasm] ⇌ (alpha-D-Mannosyl)4-beta-D-mannosyl-diacetylchitobiosyldiphosphodolichol [endoplasmic reticulum]

3. Sphingosine transport, ER
   sphingosine 1-phosphate [cytoplasm] ⇌ sphingosine 1-phosphate [endoplasmic reticulum]

4. O-linked mannosyl transport, Golgi
   (Man)1 (Ser/Thr)1 [endoplasmic reticulum] ⇌ (Man)1 (Ser/Thr)1 [Golgi]

5. Chitin transport, Golgi
   Chitin (monomer) [Golgi] ⇌ Chitin (monomer) [cytoplasm]

6. chitin permease
   Chitin (monomer) [extracellular] ⇌ Chitin (monomer) [cytoplasm]

7. Mannan transport into Golgi
   Mannan [cytoplasm] ⇌ Mannan [Golgi]

8. Average fatty acyl-CoA transport into mitochondria
   Average acyl-CoA [cytoplasm] ⇌ Average acyl-CoA [mitochondrion]

9. Average fatty acid transport into mitochondria
   Average fatty acid [cytoplasm] ⇌ Average fatty acid [mitochondrion]

10. Cardiolipin transport to cytosol for phospholipid composition
   Cardiolipin, yeast-specific [mitochondrion] ⇌ Cardiolipin, yeast-specific [cytoplasm]

11. NADH transport into ER
   NADH [cytoplasm] ⇌ NADH [endoplasmic reticulum]

12. NAD transport into ER
   NAD+ [cytoplasm] ⇌ NAD+ [endoplasmic reticulum]

13. NADPH transport into ER
   NADPH [cytoplasm] ⇌ NADPH [endoplasmic reticulum]

14. NADP transport into ER
   NADP [cytoplasm] ⇌ NADP [endoplasmic reticulum]

15. D-glucosaminylphosphatidylinositol flipping to ER
   D-glucosaminylphosphatidylinositol [cytoplasm] → D-glucosaminylphosphatidylinositol [endoplasmic reticulum]

16. Diacylglycerol transport into ER
   1,2-Diacylglycerol, yeast-specific [cytoplasm] ⇌ 1,2-Diacylglycerol, yeast-specific [endoplasmic reticulum]

17. Phosphatidylethanolamine transport into ER
   phosphatidylethanolamine, yeast-specific [cytoplasm] ⇌ phosphatidylethanolamine, yeast-specific [endoplasmic reticulum]

18. Phosphatidate transport into ER
   Phosphatidate, yeast-specific [cytoplasm] ⇌ Phosphatidate, yeast-specific [endoplasmic reticulum]

19. Dolichol transport, ER
   Dolichol [cytoplasm] ⇌ Dolichol [endoplasmic reticulum]

20. 1-Phosphatidyl-1D-myo-inositol 4-phosphate nuclear transport
   1-Phosphatidyl-1D-myo-inositol 4-phosphate [cytoplasm] ⇌ 1-Phosphatidyl-1D-myo-inositol 4-phosphate [nucleus]

21. D-alanine reversible transport via proton symport
   H+ [extracellular] + D-Alanine [extracellular] ⇌ H+ [cytoplasm] + D-Alanine [cytoplasm]

22. D-phenylalanine reversible transport via proton symport
   H+ [extracellular] + D-Phenylalanine [extracellular] ⇌ H+ [cytoplasm] + D-Phenylalanine [cytoplasm]

23. fumarate reversible transport via symport
   H+ [extracellular] + Fumarate [extracellular] ⇌ H+ [cytoplasm] + Fumarate [cytoplasm]

24. fumarate reductase, cytosolic/mitochondrial
   FADH2 [mitochondrion] + Fumarate [cytoplasm] → FAD [mitochondrion] + Succinate [cytoplasm]
   Genes: PAS_chr3_0225

25. malate/succinate mitochondrial shuttle
   L-Malate [mitochondrion] + Succinate [cytoplasm] → L-Malate [cytoplasm] + Succinate [mitochondrion]
   Genes: PAS_chr1-1_0401

26. L-malate reversible transport via proton symport
   H+ [extracellular] + L-Malate [extracellular] ⇌ H+ [cytoplasm] + L-Malate [cytoplasm]

27. alpha-ketoglutarate/malate transporter into peroxisomes
   2-Oxoglutarate [cytoplasm] + L-Malate [peroxisome] ⇌ L-Malate [cytoplasm] + 2-Oxoglutarate [peroxisome]

28. malate/succinate mitochondrial shuttle
   L-Malate [cytoplasm] + Succinate [mitochondrion] → L-Malate [mitochondrion] + Succinate [cytoplasm]
   Genes: PAS_chr1-1_0401

29. malate/succinate mitochondrial shuttle
   L-Malate [mitochondrion] + Succinate [cytoplasm] → L-Malate [cytoplasm] + Succinate [mitochondrion]
   Genes: PAS_chr4_0877

30. malate/succinate mitochondrial shuttle
   L-Malate [cytoplasm] + Succinate [mitochondrion] → L-Malate [mitochondrion] + Succinate [cytoplasm]
   Genes: PAS_chr4_0877

31. citrate transport, mitochondrial
   L-Malate [mitochondrion] + Citrate [cytoplasm] → L-Malate [cytoplasm] + Citrate [mitochondrion]
   Genes: PAS_chr3_0177

32. citrate transport, mitochondrial
   Phosphoenolpyruvate [cytoplasm] + Citrate [mitochondrion] → Citrate [cytoplasm] + Phosphoenolpyruvate [mitochondrion]
   Genes: PAS_chr3_0177

33. Citrate transport into peroxisomes via diffusion
   Citrate [cytoplasm] ⇌ Citrate [peroxisome]

34. citrate transport, mitochondrial
   Citrate [cytoplasm] + Phosphoenolpyruvate [mitochondrion] → Phosphoenolpyruvate [cytoplasm] + Citrate [mitochondrion]
   Genes: PAS_chr3_0177

35. citrate transport, mitochondrial
   L-Malate [cytoplasm] + Citrate [mitochondrion] → L-Malate [mitochondrion] + Citrate [cytoplasm]
   Genes: PAS_chr3_0177

36. citrate transport, mitochondrial
   L-Malate [mitochondrion] + Citrate [cytoplasm] → L-Malate [cytoplasm] + Citrate [mitochondrion]
   Genes: PAS_chr1-4_0420

37. citrate transport, mitochondrial
   L-Malate [cytoplasm] + Citrate [mitochondrion] → L-Malate [mitochondrion] + Citrate [cytoplasm]
   Genes: PAS_chr1-4_0420

38. citrate transport, mitochondrial
   L-Malate [mitochondrion] + Citrate [cytoplasm] → L-Malate [cytoplasm] + Citrate [mitochondrion]
   Genes: PAS_chr3_0769

39. citrate transport, mitochondrial
   L-Malate [cytoplasm] + Citrate [mitochondrion] → L-Malate [mitochondrion] + Citrate [cytoplasm]
   Genes: PAS_chr3_0769

40. citrate transport, mitochondrial
   Isocitrate [mitochondrion] + Citrate [cytoplasm] → Isocitrate [cytoplasm] + Citrate [mitochondrion]
   Genes: PAS_chr3_0177

41. citrate transport, mitochondrial
   Isocitrate [cytoplasm] + Citrate [mitochondrion] → Isocitrate [mitochondrion] + Citrate [cytoplasm]
   Genes: PAS_chr3_0177

42. citrate transport, mitochondrial
   Isocitrate [mitochondrion] + Citrate [cytoplasm] → Isocitrate [cytoplasm] + Citrate [mitochondrion]
   Genes: PAS_chr3_0769

43. citrate transport, mitochondrial
   Isocitrate [cytoplasm] + Citrate [mitochondrion] → Isocitrate [mitochondrion] + Citrate [cytoplasm]
   Genes: PAS_chr3_0769

44. alpha-ketoglutarate/malate transporter
   L-Malate [cytoplasm] + 2-Oxoglutarate [mitochondrion] → 2-Oxoglutarate [cytoplasm] + L-Malate [mitochondrion]
   Genes: PAS_chr3_0040

45. 2-oxodicarboylate transporter, mitochondrial
   2-Oxoglutarate [cytoplasm] + Oxaloglutarate [mitochondrion] → 2-Oxoglutarate [mitochondrion] + Oxaloglutarate [cytoplasm]
   Genes: PAS_chr3_0040

46. 2-oxodicarboylate transporter, mitochondrial
   2-Oxoglutarate [mitochondrion] + Oxaloglutarate [cytoplasm] → 2-Oxoglutarate [cytoplasm] + Oxaloglutarate [mitochondrion]
   Genes: PAS_chr3_0040

47. 2-oxoadipate shuttle (cytosol/mitochondria)
   2-Oxoglutarate [cytoplasm] + 2-Oxoadipate [mitochondrion] → 2-Oxoglutarate [mitochondrion] + 2-Oxoadipate [cytoplasm]
   Genes: PAS_chr3_0040

48. 2-oxoadipate shuttle (cytosol/mitochondria)
   2-Oxoglutarate [mitochondrion] + 2-Oxoadipate [cytoplasm] → 2-Oxoglutarate [cytoplasm] + 2-Oxoadipate [mitochondrion]
   Genes: PAS_chr3_0040

49. malate transport, mitochondrial
   Phosphate [mitochondrion] + L-Malate [cytoplasm] → Phosphate [cytoplasm] + L-Malate [mitochondrion]
   Genes: PAS_chr1-1_0402

50. malate transport, mitochondrial
   Phosphate [mitochondrion] + L-Malate [cytoplasm] → Phosphate [cytoplasm] + L-Malate [mitochondrion]
   Genes: PAS_chr4_0877

51. succinate transport, mitochondrial
   Phosphate [mitochondrion] + Succinate [cytoplasm] → Phosphate [cytoplasm] + Succinate [mitochondrion]
   Genes: PAS_chr4_0877

52. succinate-fumarate transport, mitochondrial
   Fumarate [mitochondrion] + Succinate [cytoplasm] → Succinate [mitochondrion] + Fumarate [cytoplasm]
   Genes: PAS_chr4_0877

53. succinate-fumarate transport, mitochondrial
   Fumarate [mitochondrion] + Succinate [cytoplasm] → Succinate [mitochondrion] + Fumarate [cytoplasm]
   Genes: PAS_chr4_0688

54. succinate-fumarate transport, mitochondrial
   Fumarate [mitochondrion] + Succinate [cytoplasm] → Succinate [mitochondrion] + Fumarate [cytoplasm]
   Genes: PAS_chr2-1_0166

55. Indoleacetaldehyde transport (extracellular)
   Indole-3-acetaldehyde [cytoplasm] ⇌ Indole-3-acetaldehyde [extracellular]

56. inosine transport in via proton symport
   H+ [extracellular] + Inosine [extracellular] → H+ [cytoplasm] + Inosine [cytoplasm]

57. phosphatidate reversible transport, mitochondrial, yeast-specific
   Phosphatidate, yeast-specific [cytoplasm] ⇌ Phosphatidate, yeast-specific [mitochondrion]

58. riboflavin transport in via proton symport
   Riboflavin [extracellular] + H+ [extracellular] → H+ [cytoplasm] + Riboflavin [cytoplasm]

59. thymidine transport in via proton symport
   H+ [extracellular] + Thymidine [extracellular] → H+ [cytoplasm] + Thymidine [cytoplasm]

60. (R,R)-butanediol transport
   BDOH [cytoplasm] ⇌ BDOH [extracellular]

61. sulfur diffusion
   Sulfur [extracellular] → Sulfur [cytoplasm]

62. sulfur diffusion
   Sulfur [cytoplasm] ⇌ Sulfur [mitochondrion]

63. Palmitoyl-CoA transport
   Palmitoyl-CoA [cytoplasm] ⇌ Palmitoyl-CoA [endoplasmic reticulum]

64. Acetate transport into ER
   Acetate [endoplasmic reticulum] ⇌ Acetate [cytoplasm]

65. acetate transporter
   Acetate [cytoplasm] → Acetate [extracellular]
   Genes: PAS_chr1-1_0418

66. acetate reversible transport via proton symport
   H+ [extracellular] + Acetate [extracellular] → H+ [cytoplasm] + Acetate [cytoplasm]
   Genes: PAS_chr3_0606 Closed in the default model.

67. acetate transporter
   Acetate [extracellular] → Acetate [cytoplasm]
   Genes: PAS_chr1-1_0418

68. phosphate ER transport via symport
   Phosphate [endoplasmic reticulum] + H+ [endoplasmic reticulum] ⇌ H+ [cytoplasm] + Phosphate [cytoplasm]

69. ATP transport into ER via diffusion
   ATP [cytoplasm] ⇌ ATP [endoplasmic reticulum]

70. ADP transport into ER via diffusion
   ADP [cytoplasm] ⇌ ADP [endoplasmic reticulum]

71. Phosphatidylinositol transport into ER
   phosphatidyl-1D-myo-inositol, yeast-specific [endoplasmic reticulum] ⇌ phosphatidyl-1D-myo-inositol, yeast-specific [cytoplasm]

72. CDP tranport into peroxisomes via diffusion
   CDP [endoplasmic reticulum] ⇌ CDP [cytoplasm]

73. UDP-D-glucose transport to ER
   UDP-glucose [cytoplasm] ⇌ UDP-glucose [endoplasmic reticulum]

74. CTP transport into ER via diffusion
   CTP [cytoplasm] ⇌ CTP [endoplasmic reticulum]

75. ADP-ATP ER transport
   ATP [cytoplasm] + ADP [endoplasmic reticulum] ⇌ ADP [cytoplasm] + ATP [endoplasmic reticulum]

76. GDP-D-Mannose transport into ER
   GDP-D-mannose [cytoplasm] ⇌ GDP-D-mannose [endoplasmic reticulum]

77. L-Cystine ER transport
   L-Cystine [endoplasmic reticulum] ⇌ L-Cystine [cytoplasm]

78. UMP transport
   UMP [endoplasmic reticulum] → UMP [cytoplasm]

79. acp permease
   acyl carrier protein [extracellular] → acyl carrier protein [cytoplasm]

80. Acyl carrier protein transport, mitochondrial
   acyl carrier protein [mitochondrion] ⇌ acyl carrier protein [cytoplasm]

81. Chitosan permease
   Chitosan [extracellular] ⇌ Chitosan [cytoplasm]

82. Growth
   Biomass [cytoplasm] → Biomass [extracellular]

83. Orthophosphate golgi transport
   H+ [cytoplasm] + Phosphate [cytoplasm] ⇌ Phosphate [Golgi] + H+ [Golgi]

84. ADP-ATP golgi transport
   ATP [cytoplasm] + ADP [Golgi] + H+ [Golgi] ⇌ H+ [cytoplasm] + ADP [cytoplasm] + ATP [Golgi]

85. Nicotinamine Mitochondrial permease
   Nicotinamide [cytoplasm] ⇌ Nicotinamide [mitochondrion]

86. O-acetyl-L-homoserine mitochondrial permease
   O-Acetyl-L-homoserine [cytoplasm] ⇌ O-Acetyl-L-homoserine [mitochondrion]

87. L-homoserine mitochondrial permease
   L-Homoserine [mitochondrion] ⇌ L-Homoserine [cytoplasm]

88. 1-Pyrroline-5-carboxylate transport into mitochondria
   1-Pyrroline-5-carboxylate [mitochondrion] ⇌ 1-Pyrroline-5-carboxylate [cytoplasm]

89. Glutathione transport into mitochondria
   Reduced glutathione [mitochondrion] ⇌ Reduced glutathione [cytoplasm]

90. gthrd transport into ER
   Reduced glutathione [cytoplasm] ⇌ Reduced glutathione [endoplasmic reticulum]

91. Reduced glutathione via ABC system (vacuolar)
   H2O [vacuole] + Reduced glutathione [cytoplasm] + ATP [vacuole] → Phosphate [vacuole] + H+ [vacuole] + ADP [vacuole] + Reduced glutathione [vacuole]
   Genes: PAS_chr1-4_0619

92. O-acetyl-L-serine mitochondrial permease
   O-Acetyl-L-serine [cytoplasm] ⇌ O-Acetyl-L-serine [mitochondrion]

93. N2-acetyl-L-ornithine mitochondrial permease
   N-Acetylornithine [cytoplasm] → N-Acetylornithine [mitochondrion] Closed in the default model.

94. dihydroorotate mitochondrial permease
   (S)-Dihydroorotate [cytoplasm] ⇌ (S)-Dihydroorotate [mitochondrion]

95. 2-acetolactate mitochondrial permease
   (S)-2-Acetolactate [mitochondrion] ⇌ (S)-2-Acetolactate [cytoplasm]

96. carbamoyl phosphate mitochondrial permease
   Carbamoyl phosphate [cytoplasm] ⇌ Carbamoyl phosphate [mitochondrion]

97. coproporphyrinogen III mitochondrial permease
   Coproporphyrinogen III [cytoplasm] ⇌ Coproporphyrinogen III [mitochondrion]

98. Homocitrate transport into mitochondria
   Homocitrate [cytoplasm] ⇌ Homocitrate [mitochondrion]

99. lactaldehyd mitochondrial permease
   L-Lactaldehyde [cytoplasm] ⇌ L-Lactaldehyde [mitochondrion]

100. L-kynurenine mitochondrial permease
   L-Kynurenine [cytoplasm] ⇌ L-Kynurenine [mitochondrion]

101. trans,trans,cis-Geranylgeranyl diphosphate transport into mitochondria
   trasn,trans,cis-Geranylgeranyl diphosphate [cytoplasm] ⇌ trasn,trans,cis-Geranylgeranyl diphosphate [mitochondrion]

102. (R)-2,3-Dihydroxy-3-methylpentanoate mitochondrial transport
   (R)-2,3-Dihydroxy-3-methylpentanoate [mitochondrion] ⇌ (R)-2,3-Dihydroxy-3-methylpentanoate [cytoplasm]

103. Crotonoyl-CoA transport into peroxisomes via diffusion
   Crotonoyl-CoA [peroxisome] ⇌ Crotonoyl-CoA [cytoplasm]

104. Dihydroxyacetone transport via facilitated diffusion
   Dihydroxyacetone [vacuole] ⇌ Dihydroxyacetone [cytoplasm]

105. Dihydroxyacetone peroxisomal transport
   Dihydroxyacetone [peroxisome] ⇌ Dihydroxyacetone [cytoplasm]

106. GDP-GTP transport into vacuole
   GDP [cytoplasm] + GTP [vacuole] ⇌ GTP [cytoplasm] + GDP [vacuole]

107. Mannose transport
   D-Mannose [vacuole] ⇌ D-Mannose [cytoplasm]

108. GTP transport into vacuole via diffusion
   GTP [cytoplasm] ⇌ GTP [vacuole]

109. D-mannitol transport via passive diffusion
   D-Mannitol [extracellular] ⇌ D-Mannitol [cytoplasm]

110. Methanol extracellular transport
   Methanol [cytoplasm] ⇌ Methanol [extracellular]

111. Methanol peroxisomal transport
   Methanol [cytoplasm] ⇌ Methanol [peroxisome]

112. oxygen peroxisomal transport
   Oxygen [peroxisome] ⇌ Oxygen [cytoplasm]

113. phosphatidylserine vacuolar transport, yeast-specific
   phosphatidylserine, yeast-specific [cytoplasm] ⇌ phosphatidylserine, yeast-specific [vacuole]

114. phosphatidylethanolamine vacuolar transport, yeast-specific
   phosphatidylethanolamine, yeast-specific [cytoplasm] ⇌ phosphatidylethanolamine, yeast-specific [vacuole]

115. L-arabinitol transport via passive diffusion
   L-Arabinitol [extracellular] ⇌ L-Arabinitol [cytoplasm]

116. glycerol-3-phosphate shuttle
   Glycerol 3-phosphate [cytoplasm] ⇌ Glycerol 3-phosphate [mitochondrion]

117. phosphatidylserine mitochondrial  transport, yeast-specific
   phosphatidylserine, yeast-specific [cytoplasm] ⇌ phosphatidylserine, yeast-specific [mitochondrion]

118. phosphatidylethanolamine mitochondrial transport, yeast-specific
   phosphatidylethanolamine, yeast-specific [cytoplasm] ⇌ phosphatidylethanolamine, yeast-specific [mitochondrion]

119. Glyceraldehyde 3-phosphate peroxisomal transport
   Glyceraldehyde 3-phosphate [peroxisome] ⇌ Glyceraldehyde 3-phosphate [cytoplasm]

120. formaldehyde peroxisomal transport
   Formaldehyde [peroxisome] ⇌ Formaldehyde [cytoplasm]

121. xylulose-5-phosphate transport
   D-Xylulose 5-phosphate [cytoplasm] ⇌ D-Xylulose 5-phosphate [peroxisome]

122. D-arabinitol transport via passive diffusion
   D-Arabitol [cytoplasm] ⇌ D-Arabitol [extracellular]

123. FAB transport
   fab [cytoplasm] → fab [extracellular]

124. ROL transport
   rol [cytoplasm] → rol [extracellular] Closed in the default model.

125. Dihydroxyacetone phosphate transport from peroxisomes
   Dihydroxyacetone phosphate [peroxisome] ⇌ Dihydroxyacetone phosphate [cytoplasm]

126. Dihydroxyacetone phosphotransferase
   Dihydroxyacetone phosphate [cytoplasm] → Dihydroxyacetone phosphate [vacuole]

127. Tetradecanoate transport out of peroxisome
   tetradecanoate [peroxisome] → tetradecanoate [cytoplasm]

128. Tetradecenoate transport out of peroxisome
   tetradecenoate [peroxisome] → tetradecenoate [cytoplasm]

129. Hexadecanoate transport out of peroxisome
   Hexadecanoate [peroxisome] → Hexadecanoate [cytoplasm]

130. Hexadecanoate transport into ER
   Hexadecanoate [cytoplasm] ⇌ hdca [endoplasmic reticulum]

131. Hexadecenoate transport out of peroxisome
   Hexadecenoate [peroxisome] → Hexadecenoate [cytoplasm]

132. Octadecanoate transport out of peroxisome
   octadecanoate [peroxisome] → octadecanoate [cytoplasm]

133. Octadecenoate transport out of peroxisome
   octadecenoate [peroxisome] → octadecenoate [cytoplasm]

134. oleate transport into ER
   octadecenoate [cytoplasm] ⇌ ocdcea [endoplasmic reticulum]

135. Octadecadienoate transport out of peroxisome
   octadecadienoate [peroxisome] → octadecadienoate [cytoplasm]

136. Octadecadienoate transport out of peroxisome
   (9Z,12Z,15Z)-Octadecatrienoic acid [peroxisome] → (9Z,12Z,15Z)-Octadecatrienoic acid [cytoplasm]

137. Hexacosanoate transport out of peroxisome
   hexacosanoate [peroxisome] → hexacosanoate [cytoplasm]

138. GTP transport into ER
   GTP [cytoplasm] ⇌ GTP [endoplasmic reticulum]

139. GDP transport into ER
   GTP [cytoplasm] ⇌ GDP [endoplasmic reticulum]

140. gthox transport into ER
   Oxidized glutathione [cytoplasm] ⇌ Oxidized glutathione [endoplasmic reticulum]

141. hexccoa transport into ER
   Hexacosanoyl-CoA [cytoplasm] ⇌ Hexacosanoyl-CoA [endoplasmic reticulum]

142. Ethanolamine phosphate transport into ER
   Ethanolamine phosphate [cytoplasm] ⇌ ethamp [endoplasmic reticulum]

143. Ceramide-3 (Phytosphingosine:n-C26:0OH) transport into ER
   Ceramide-3 (Phytosphingosine:n-C26:0OH) [cytoplasm] ⇌ Ceramide 3 Phytosphingosinen C260OH C44H89NO5 [endoplasmic reticulum]

144. GPI-anchor assembly
   6-(alpha-D-glucosaminyl)-1-phosphatidyl-1D-myo-inositol [cytoplasm] → 6-(alpha-D-glucosaminyl)-1-phosphatidyl-1D-myo-inositol [endoplasmic reticulum]

145. NADH dehydrogenase, mitochondrial
   5 H+ [mitochondrion] + NADH [mitochondrion] + Ubiquinone-6 [mitochondrion] → NAD+ [mitochondrion] + Ubiquinol-6 [mitochondrion] + 4 H+ [mitochondrial membrane]
   Genes: PAS_chr2-1_0456 and PAS_chr3_0808 and PAS_chr4_0120 and PAS_chr2-2_0366 and PAS_chr2-2_0235 and PAS_chr3_0585 and PAS_chr3_0619 and PAS_chr2-2_0462 and PAS_chr2-1_0359 and PAS_chr1-4_0575 and PAS_chr1-4_0371 and PAS_chr4_0535 and PAS_chr4_0355 and PAS_chr3_1188 and PAS_chr4_0142 and PAS_chr1-4_0039 and PAS_chr1-3_0210 and PAS_chr2-2_0169 and PAS_chr2-2_0035 and PAS_chr1-1_0172 and PAS_chr4_0960 and PAS_chr1-3_0117 and PAS_chr1-1_0124 and PAS_chr1-4_0274 and PAS_chr4_0245 and PAS_chr3_0104 and PAS_chr3_0907 and PAS_chr3_0911 and PAS_chr4_0283 and PAS_chr3_1199

146. adenine transport in via proton symport
   H+ [extracellular] + Adenine [extracellular] → H+ [cytoplasm] + Adenine [cytoplasm]
   Genes: PAS_chr1-3_0153

147. adenine transport in via proton symport
   H+ [extracellular] + Adenine [extracellular] → H+ [cytoplasm] + Adenine [cytoplasm]
   Genes: PAS_chr4_0514

148. adenosine transport in via proton symport
   H+ [extracellular] + Adenosine [extracellular] → H+ [cytoplasm] + Adenosine [cytoplasm]
   Genes: PAS_chr2-1_0257

149. allantoate irreversible uniport
   Allantoate [extracellular] → Allantoate [cytoplasm]
   Genes: PAS_chr1-1_0287

150. S-adenosyl-L-methionine transport in via proton symport
   H+ [extracellular] + S-Adenosyl-L-methionine [extracellular] → H+ [cytoplasm] + S-Adenosyl-L-methionine [cytoplasm]
   Genes: PAS_chr1-1_0203

151. S-Adenosyl-L-methionine reversible transport, mitochondrial
   S-Adenosyl-L-methionine [cytoplasm] → S-Adenosyl-L-methionine [mitochondrion]
   Genes: PAS_chr3_0036

152. S-Adenosyl-L-methionine reversible transport, mitochondrial
   S-Adenosyl-L-methionine [mitochondrion] → S-Adenosyl-L-methionine [cytoplasm]
   Genes: PAS_chr3_0036

153. ATPase, cytosolic
   H2O [cytoplasm] + ATP [cytoplasm] → Phosphate [cytoplasm] + ADP [cytoplasm] + H+ [extracellular]
   Genes: PAS_chr1-1_0002

154. ATP synthase, Golgi Apparatus
   3 H+ [cytoplasm] + ADP [Golgi] + Phosphate [Golgi] → ATP [Golgi] + H2O [Golgi] + 2 H+ [Golgi]
   Genes: PAS_chr3_0704 and PAS_chr4_0990 and PAS_chr1-1_0195 and PAS_chr3_1236 and PAS_chr2-1_0687 and PAS_c131_0021 and PAS_chr3_1040 and PAS_chr1-3_0066 and PAS_chr2-2_0227 and PAS_chr4_0255 and PAS_chr4_0674 and PAS_chr1-1_0309 and PAS_chr2-1_0246

155. ADP/ATP transporter, mitochondrial
   ADP [cytoplasm] + ATP [mitochondrion] → ATP [cytoplasm] + ADP [mitochondrion]
   Genes: PAS_chr4_0210

156. Biotin uptake
   H+ [extracellular] + Biotin [extracellular] → H+ [cytoplasm] + Biotin [cytoplasm]
   Genes: PAS_c034_0024

157. choline transport via proton symport
   H+ [extracellular] + Choline [extracellular] → H+ [cytoplasm] + Choline [cytoplasm]
   Genes: PAS_chr3_0511

158. cytosine transport in via proton symport
   H+ [extracellular] + Cytosine [extracellular] → H+ [cytoplasm] + Cytosine [cytoplasm]
   Genes: PAS_chr1-3_0153

159. cytosine transport in via proton symport
   H+ [extracellular] + Cytosine [extracellular] → H+ [cytoplasm] + Cytosine [cytoplasm]
   Genes: PAS_chr4_0514

160. cytidine transport in via proton symport
   H+ [extracellular] + Cytidine [extracellular] → H+ [cytoplasm] + Cytidine [cytoplasm]
   Genes: PAS_chr2-1_0257

161. fatty acid peroxisomal transport via ABC system
   H2O [cytoplasm] + ATP [cytoplasm] + Tetradecenoyl-CoA [cytoplasm] → H+ [cytoplasm] + Phosphate [cytoplasm] + ADP [cytoplasm] + Tetradecenoyl-CoA [peroxisome]
   Genes: PAS_chr3_0822

162. fatty acid peroxisomal transport via ABC system
   H2O [cytoplasm] + ATP [cytoplasm] + Tetradecenoyl-CoA [cytoplasm] → H+ [cytoplasm] + Phosphate [cytoplasm] + ADP [cytoplasm] + Tetradecenoyl-CoA [peroxisome]
   Genes: PAS_chr2-2_0272

163. fatty acyl-CoA peroxisomal transport via ABC system
   H2O [cytoplasm] + ATP [cytoplasm] + Hexadecenoyl-CoA [cytoplasm] → H+ [cytoplasm] + Phosphate [cytoplasm] + ADP [cytoplasm] + Hexadecenoyl-CoA [peroxisome]
   Genes: PAS_chr3_0822

164. fatty acyl-CoA peroxisomal transport via ABC system
   H2O [cytoplasm] + ATP [cytoplasm] + Hexadecenoyl-CoA [cytoplasm] → H+ [cytoplasm] + Phosphate [cytoplasm] + ADP [cytoplasm] + Hexadecenoyl-CoA [peroxisome]
   Genes: PAS_chr2-2_0272

165. D-fructose transport in via proton symport
   H+ [extracellular] + D-Fructose [extracellular] → H+ [cytoplasm] + D-Fructose [cytoplasm]
   Genes: PAS_chr1-4_0570

166. D-galactose transport in via proton symport
   H+ [extracellular] + D-Galactose [extracellular] → H+ [cytoplasm] + D-Galactose [cytoplasm]
   Genes: PAS_chr1-4_0570

167. D-galactose transport in via proton symport
   H+ [extracellular] + D-Galactose [extracellular] → H+ [cytoplasm] + D-Galactose [cytoplasm]
   Genes: PAS_chr1-1_0028

168. glucose transport (uniport)
   D-Glucose [extracellular] → D-Glucose [cytoplasm]
   Genes: PAS_chr1-4_0570

169. glucose transport (uniport)
   D-Glucose [extracellular] → D-Glucose [cytoplasm]
   Genes: PAS_chr1-1_0028

170. glutathione transport
   Reduced glutathione [extracellular] → Reduced glutathione [cytoplasm]
   Genes: PAS_chr4_0005

171. inositol transport in via proton symport
   H+ [extracellular] + myo-Inositol [extracellular] → H+ [cytoplasm] + myo-Inositol [cytoplasm]
   Genes: PAS_chr2-1_0489

172. maltose transport in via proton symport
   H+ [extracellular] + Maltose [extracellular] → H+ [cytoplasm] + Maltose [cytoplasm]
   Genes: PAS_chr4_0011

173. D-mannose transport in via proton symport
   H+ [extracellular] + D-Mannose [extracellular] → H+ [cytoplasm] + D-Mannose [cytoplasm]
   Genes: PAS_chr1-4_0570

174. S-methylmethionine permease
   H+ [extracellular] + S-Methyl-L-methionine [extracellular] → H+ [cytoplasm] + S-Methyl-L-methionine [cytoplasm]
   Genes: PAS_chr1-1_0203

175. NADH dehydrogenase, cytosolic/mitochondrial
   H+ [cytoplasm] + NADH [cytoplasm] + Ubiquinone-6 [mitochondrion] → NAD+ [cytoplasm] + Ubiquinol-6 [mitochondrion]
   Genes: PAS_chr1-4_0299

176. sodium proton antiporter (H:NA is 1:1)
   H+ [extracellular] + Sodium [cytoplasm] → H+ [cytoplasm] + Sodium [extracellular]
   Genes: PAS_chr3_0409

177. sodium proton antiporter (H:NA is 1:1)
   H+ [cytoplasm] + Sodium [extracellular] → H+ [extracellular] + Sodium [cytoplasm]
   Genes: PAS_chr3_0409

178. phosphate transporter, mitochondrial
   H+ [cytoplasm] + Phosphate [cytoplasm] → H+ [mitochondrion] + Phosphate [mitochondrion]
   Genes: PAS_chr1-4_0615

179. phosphate transporter, mitochondrial
   H+ [mitochondrion] + Phosphate [mitochondrion] → H+ [cytoplasm] + Phosphate [cytoplasm]
   Genes: PAS_chr1-4_0615

180. Thiamine transport in via proton symport
   H+ [extracellular] + Thiamine [extracellular] → H+ [cytoplasm] + Thiamine [cytoplasm]
   Genes: PAS_chr3_0649

181. uracil transport in via proton symport
   H+ [extracellular] + Uracil [extracellular] → H+ [cytoplasm] + Uracil [cytoplasm]
   Genes: PAS_chr3_0022

182. uridine transport in via proton symport
   H+ [extracellular] + Uridine [extracellular] → H+ [cytoplasm] + Uridine [cytoplasm]
   Genes: PAS_chr2-1_0257

183. uridine transport in via proton symport
   H+ [extracellular] + Uridine [extracellular] → H+ [cytoplasm] + Uridine [cytoplasm]
   Genes: PAS_chr3_0022

184. dihydoorotic acid (ubiquinone-6), irreversible
   Ubiquinone-6 [mitochondrion] + (S)-Dihydroorotate [cytoplasm] → Ubiquinol-6 [mitochondrion] + Orotate [cytoplasm]
   Genes: PAS_chr2-2_0021

185. orotate mitochondrial permease
   Orotate [cytoplasm] ⇌ Orotate [mitochondrion]

186. N,N-bisformyl-dityrosine transport (extracellular)
   N,N-bisformyl-dityrosine [cytoplasm] → N,N-bisformyl-dityrosine [extracellular]
   Genes: PAS_chr2-2_0065

187. ammonia transport (efflux, cytosol to extracellular)
   Ammonium [cytoplasm] → Ammonium [extracellular]
   Genes: PAS_chr1-1_0158

188. sulfite transport (efflux, cytosol to extracellular)
   Sulfite [cytoplasm] → Sulfite [extracellular]
   Genes: PAS_chr2-2_0276

189. spermine transport via proton antiport irreversible
   H+ [cytoplasm] + Spermine [extracellular] → H+ [extracellular] + Spermine [cytoplasm]
   Genes: PAS_chr1-4_0194

190. spermine transport via proton antiport irreversible
   H+ [cytoplasm] + Spermine [extracellular] → H+ [extracellular] + Spermine [cytoplasm]
   Genes: PAS_chr4_0836

191. spermine transport via proton antiport irreversible
   H+ [cytoplasm] + Spermine [extracellular] → H+ [extracellular] + Spermine [cytoplasm]
   Genes: PAS_chr1-4_0090

192. GDP-mannose antiport
   GMP [Golgi] + GDP-D-mannose [cytoplasm] → GMP [cytoplasm] + GDP-D-mannose [Golgi]
   Genes: PAS_chr3_0916

193. UDPgalactose transport (Golgi apparatus)
   UDPgalactose [cytoplasm] → UDPgalactose [Golgi]
   Genes: PAS_chr2-1_0692

194. CTP/CMP antiport
   2 H+ [cytoplasm] + CTP [cytoplasm] + CMP [mitochondrion] → 2 H+ [mitochondrion] + CMP [cytoplasm] + CTP [mitochondrion]
   Genes: PAS_chr1-4_0423

195. Thiamine diphosphate transport, mitochondria
   Thiamine diphosphate [cytoplasm] → Thiamine diphosphate [mitochondrion]
   Genes: PAS_chr3_0756

196. L-glutamate transport out via proton symport, vacuolar
   H+ [vacuole] + L-Glutamate [vacuole] → H+ [cytoplasm] + L-Glutamate [cytoplasm]
   Genes: PAS_chr2-2_0160

197. L-glutamate transport via proton symport, reversible
   H+ [cytoplasm] + L-Glutamate [cytoplasm] → H+ [extracellular] + L-Glutamate [extracellular]
   Genes: PAS_chr4_0287

198. L-glutamate transport via proton symport, reversible
   H+ [extracellular] + L-Glutamate [extracellular] → H+ [cytoplasm] + L-Glutamate [cytoplasm]
   Genes: PAS_chr4_0287

199. L-glutamate transport via proton symport, reversible
   H+ [cytoplasm] + L-Glutamate [cytoplasm] → H+ [extracellular] + L-Glutamate [extracellular]
   Genes: PAS_chr1-4_0479

200. L-glutamate transport via proton symport, reversible
   H+ [extracellular] + L-Glutamate [extracellular] → H+ [cytoplasm] + L-Glutamate [cytoplasm]
   Genes: PAS_chr1-4_0479

201. L-glutamate transport via proton symport, reversible
   H+ [cytoplasm] + L-Glutamate [cytoplasm] → H+ [extracellular] + L-Glutamate [extracellular]
   Genes: PAS_chr1-4_0601

202. L-glutamate transport via proton symport, reversible
   H+ [extracellular] + L-Glutamate [extracellular] → H+ [cytoplasm] + L-Glutamate [cytoplasm]
   Genes: PAS_chr1-4_0601

203. L-glutamate transport via proton symport, reversible
   H+ [cytoplasm] + L-Glutamate [cytoplasm] → H+ [extracellular] + L-Glutamate [extracellular]
   Genes: PAS_chr1-1_0030

204. L-glutamate transport via proton symport, reversible
   H+ [extracellular] + L-Glutamate [extracellular] → H+ [cytoplasm] + L-Glutamate [cytoplasm]
   Genes: PAS_chr1-1_0030

205. L-glutamate transport via proton symport, reversible
   H+ [cytoplasm] + L-Glutamate [cytoplasm] → H+ [extracellular] + L-Glutamate [extracellular]
   Genes: PAS_chr1-1_0028

206. L-glutamate transport via proton symport, reversible
   H+ [extracellular] + L-Glutamate [extracellular] → H+ [cytoplasm] + L-Glutamate [cytoplasm]
   Genes: PAS_chr1-1_0028

207. Glutamate transport (uniporter), mitochondrial
   L-Glutamate [cytoplasm] → L-Glutamate [mitochondrion]
   Genes: PAS_chr3_0434

208. Aspartate-glutamate transporter
   L-Glutamate [cytoplasm] + L-Aspartate [mitochondrion] → L-Glutamate [mitochondrion] + L-Aspartate [cytoplasm]
   Genes: PAS_chr3_0434

209. L-aspartate reversible transport via proton symport
   H+ [cytoplasm] + L-Aspartate [cytoplasm] → L-Aspartate [extracellular] + H+ [extracellular]
   Genes: PAS_chr4_0287

210. L-aspartate reversible transport via proton symport
   L-Aspartate [extracellular] + H+ [extracellular] → H+ [cytoplasm] + L-Aspartate [cytoplasm]
   Genes: PAS_chr4_0287

211. L-aspartate reversible transport via proton symport
   H+ [cytoplasm] + L-Aspartate [cytoplasm] → L-Aspartate [extracellular] + H+ [extracellular]
   Genes: PAS_chr1-4_0601

212. L-aspartate reversible transport via proton symport
   L-Aspartate [extracellular] + H+ [extracellular] → H+ [cytoplasm] + L-Aspartate [cytoplasm]
   Genes: PAS_chr1-4_0601

213. L-aspartate reversible transport via proton symport
   H+ [cytoplasm] + L-Aspartate [cytoplasm] → L-Aspartate [extracellular] + H+ [extracellular]
   Genes: PAS_chr1-1_0030

214. L-aspartate reversible transport via proton symport
   L-Aspartate [extracellular] + H+ [extracellular] → H+ [cytoplasm] + L-Aspartate [cytoplasm]
   Genes: PAS_chr1-1_0030

215. L-aspartate reversible transport via proton symport
   H+ [cytoplasm] + L-Aspartate [cytoplasm] → L-Aspartate [extracellular] + H+ [extracellular]
   Genes: PAS_chr2-1_0649

216. L-aspartate reversible transport via proton symport
   L-Aspartate [extracellular] + H+ [extracellular] → H+ [cytoplasm] + L-Aspartate [cytoplasm]
   Genes: PAS_chr2-1_0649

217. Aspartate-glutamate transporter
   L-Glutamate [cytoplasm] + L-Aspartate [mitochondrion] → L-Glutamate [mitochondrion] + L-Aspartate [cytoplasm]
   Genes: PAS_chr4_0592

218. Taurcholate via ABC system (vacuolar)
   H2O [vacuole] + ATP [vacuole] + taurocholic acid [cytoplasm] → Phosphate [vacuole] + H+ [vacuole] + ADP [vacuole] + taurocholic acid [vacuole]
   Genes: PAS_chr1-1_0220

219. UDPglucose:dolichyl-phosphate beta-D-glucosyltransferase
   UDP-glucose [cytoplasm] + Dolichyl phosphate [cytoplasm] → UDP [cytoplasm] + Dolichyl beta-D-glucosyl phosphate [endoplasmic reticulum]
   Genes: PAS_chr3_0552

220. Mitochondrial NAD+ transporter, involved in the transport of NAD+ into the mitochondria
   NAD+ [cytoplasm] → NAD+ [mitochondrion]
   Genes: PAS_chr2-1_0419

221. Mitochondrial NAD+ transporter, involved in the transport of NAD+ into the mitochondria
   NAD+ [mitochondrion] → NAD+ [cytoplasm]
   Genes: PAS_chr2-1_0419

222. Mitochondrial NAD+ transporter, involved in the transport of NAD+ into the mitochondria
   NAD+ [cytoplasm] → NAD+ [mitochondrion]
   Genes: PAS_chr3_0099

223. Mitochondrial NAD+ transporter, involved in the transport of NAD+ into the mitochondria
   NAD+ [mitochondrion] → NAD+ [cytoplasm]
   Genes: PAS_chr3_0099

224. peroxisomal transport of (9Z,12Z,15Z)-Octadecatrienoyl-CoA
   H2O [cytoplasm] + ATP [cytoplasm] + (9Z,12Z,15Z)-Octadecatrienoyl-CoA [cytoplasm] → H+ [cytoplasm] + Phosphate [cytoplasm] + ADP [cytoplasm] + (9Z,12Z,15Z)-Octadecatrienoyl-CoA [peroxisome]
   Genes: PAS_chr3_0822

225. peroxisomal transport of (9Z,12Z,15Z)-Octadecatrienoyl-CoA
   H2O [cytoplasm] + ATP [cytoplasm] + (9Z,12Z,15Z)-Octadecatrienoyl-CoA [cytoplasm] → H+ [cytoplasm] + Phosphate [cytoplasm] + ADP [cytoplasm] + (9Z,12Z,15Z)-Octadecatrienoyl-CoA [peroxisome]
   Genes: PAS_chr2-2_0272

226. peroxisomal transport of tetracosanoyl-CoA
   H2O [cytoplasm] + ATP [cytoplasm] + Tetracosanoyl-CoA [cytoplasm] → H+ [cytoplasm] + Phosphate [cytoplasm] + ADP [cytoplasm] + Tetracosanoyl-CoA [peroxisome]
   Genes: PAS_chr3_0822

227. peroxisomal transport of tetracosanoyl-CoA
   H2O [cytoplasm] + ATP [cytoplasm] + Tetracosanoyl-CoA [cytoplasm] → H+ [cytoplasm] + Phosphate [cytoplasm] + ADP [cytoplasm] + Tetracosanoyl-CoA [peroxisome]
   Genes: PAS_chr2-2_0272

228. peroxisomal transport of hexacosanoyl-CoA
   H2O [cytoplasm] + ATP [cytoplasm] + Hexacosanoyl-CoA [cytoplasm] → H+ [cytoplasm] + Phosphate [cytoplasm] + ADP [cytoplasm] + Hexacosanoyl-CoA [peroxisome]
   Genes: PAS_chr3_0822

229. peroxisomal transport of hexacosanoyl-CoA
   H2O [cytoplasm] + ATP [cytoplasm] + Hexacosanoyl-CoA [cytoplasm] → H+ [cytoplasm] + Phosphate [cytoplasm] + ADP [cytoplasm] + Hexacosanoyl-CoA [peroxisome]
   Genes: PAS_chr2-2_0272

230. Inorganic phosphate exchange, diffusion
   H+ [cytoplasm] + Phosphate [cytoplasm] → Phosphate [vacuole] + H+ [vacuole]
   Genes: PAS_chr3_0495

231. Inorganic phosphate exchange, diffusion
   Phosphate [vacuole] + H+ [vacuole] → H+ [cytoplasm] + Phosphate [cytoplasm]
   Genes: PAS_chr3_0495

232. fatty acyl-CoA peroxisomal transport via ABC system
   H2O [cytoplasm] + ATP [cytoplasm] + Octadecynoyl-CoA [cytoplasm] → H+ [cytoplasm] + Phosphate [cytoplasm] + ADP [cytoplasm] + Octadecynoyl-CoA [peroxisome]
   Genes: PAS_chr3_0822

233. fatty acyl-CoA peroxisomal transport via ABC system
   H2O [cytoplasm] + ATP [cytoplasm] + Octadecynoyl-CoA [cytoplasm] → H+ [cytoplasm] + Phosphate [cytoplasm] + ADP [cytoplasm] + Octadecynoyl-CoA [peroxisome]
   Genes: PAS_chr2-2_0272

234. allantoin irreversible uniport
   Allantoin [extracellular] → Allantoin [cytoplasm]
   Genes: PAS_chr1-1_0287

235. allantoin irreversible uniport
   Allantoin [extracellular] → Allantoin [cytoplasm]
   Genes: PAS_chr1-1_0354

236. allantoin irreversible uniport
   Allantoin [extracellular] → Allantoin [cytoplasm]
   Genes: PAS_chr3_0022

237. AMP/ATP transporter, peroxisomal
   ATP [cytoplasm] + AMP [peroxisome] + H+ [peroxisome] → H+ [cytoplasm] + AMP [cytoplasm] + ATP [peroxisome]
   Genes: PAS_chr4_0347

238. AMP/ATP transporter, peroxisomal
   ATP [cytoplasm] + AMP [peroxisome] + H+ [peroxisome] → H+ [cytoplasm] + AMP [cytoplasm] + ATP [peroxisome]
   Genes: PAS_chr4_0122

239. ATP synthase, mitochondrial
   Phosphate [mitochondrion] + ADP [mitochondrion] + 4 H+ [mitochondrial membrane] → H2O [mitochondrion] + 3 H+ [mitochondrion] + ATP [mitochondrion]
   Genes: PAS_chr3_0576 and PAS_chr3_0460 and PAS_chr1-4_0465 and PAS_chr3_0819 and PAS_chr2-2_0165 and PAS_chr1-1_0315 and PAS_chr1-1_0191 and PAS_chr1-4_0445 and PAS_chr2-1_0751 and PAS_chr3_0059 and PAS_chr4_0892 and PAS_chr2-2_0119 and PAS_chr1-1_0484 and PAS_chr1-4_0445 and PAS_chr2-1_0612

240. ATP synthase, vacuole
   3 H+ [cytoplasm] + Phosphate [vacuole] + ADP [vacuole] → H2O [vacuole] + 2 H+ [vacuole] + ATP [vacuole]
   Genes: PAS_chr3_1093 and PAS_chr3_0704 and PAS_chr4_0990 and PAS_chr1-1_0195 and PAS_chr3_1236 and PAS_c131_0021 and PAS_chr2-1_0687 and PAS_chr3_1040 and PAS_chr2-2_0227 and PAS_chr4_0255 and PAS_chr1-1_0309 and PAS_chr4_0674 and PAS_chr2-1_0246 and PAS_chr1-3_0066

241. ADP/ATP transporter, peroxisomal
   ATP [cytoplasm] + H+ [peroxisome] + ADP [peroxisome] → H+ [cytoplasm] + ADP [cytoplasm] + ATP [peroxisome]
   Genes: PAS_chr4_0347

242. ADP/ATP transporter, peroxisomal
   ATP [cytoplasm] + H+ [peroxisome] + ADP [peroxisome] → H+ [cytoplasm] + ADP [cytoplasm] + ATP [peroxisome]
   Genes: PAS_chr4_0122

243. carnithine-acetylcarnithine carrier, mitochondrial
   Carnitine [mitochondrion] + O-Acetylcarnitine [cytoplasm] → O-Acetylcarnitine [mitochondrion] + Carnitine [cytoplasm]
   Genes: PAS_chr2-2_0355

244. acetylcarnitine/carnitine mitochondrial shuttle
   Carnitine [cytoplasm] + O-Octanoylcarnitine [peroxisome] ⇌ Carnitine [peroxisome] + O-Octanoylcarnitine [cytoplasm]

245. L-carnitine reversible transport
   Carnitine [cytoplasm] → Carnitine [extracellular]
   Genes: PAS_chr2-1_0049

246. L-carnitine reversible transport
   Carnitine [extracellular] → Carnitine [cytoplasm]
   Genes: PAS_chr2-1_0049

247. Dolichyl-phosphate D-mannosyltransferase
   GDP-D-mannose [cytoplasm] + Dolichyl phosphate [cytoplasm] → GDP [cytoplasm] + Dolichyl phosphate D-mannose [endoplasmic reticulum]
   Genes: PAS_chr1-1_0459

248. fatty acid peroxisomal transport via ABC system
   H2O [cytoplasm] + ATP [cytoplasm] + Tetradecanoyl-CoA [cytoplasm] → H+ [cytoplasm] + Phosphate [cytoplasm] + ADP [cytoplasm] + Tetradecanoyl-CoA [peroxisome]
   Genes: PAS_chr3_0822

Subsystem: Transport